# Curcumin Degradation (SMP0461998, PW494552)

Organism: Escherichia coli O127:H6 str. E2348/69
Category: Metabolite Pathway / Metabolic
Propagated by homology from SMP0001910

## Summary
Curcumin is metabolized by being reduced through a NADPH dependent curcumin reductase resulting in a dihydrocurcumin. This compound is then reduced again through a NADPH-dependent dihydrocurcumin reductase resulting in a tetrahydrocurcumin. It is not know yet how this compound enters E.coli